Valine, leucine, and isoleucine metabolism in an organism or community that the file does not name
Subsystem of bg11-EX_photon_e:478.046-control_7h_30Context_Model (extrevaro/e-merlin), a genome-scale metabolic model of an organism or community that the file does not name. It holds 15 reactions and 12 genes.
The model file names no subsystems; reactions are grouped by the subsystem or pathway that their identifiers have in BiGG, VMH, KEGG or MetaCyc, so a group may be only a fragment of its pathway.

reaction | equation | compartment | EC | gene rule | PMID
Acetolactate synthase | H+ + 2 Pyruvate → CO2 + (S)-2-Acetolactate | cytosol | 2.2.1.6 | SGL_RS09105 and SGL_RS09150 and SGL_RS13860 | -
Ketol-acid reductoisomerase (2,3-dihydroxy-3-methylbutanoate) | H+ + NADPH + (S)-2-Acetolactate → NADP+ + (R)-2,3-Dihydroxy-3-methylbutanoate | cytosol | 1.1.1.383, 1.1.1.86 | SGL_RS17215 | -
Dihydroxy-acid dehydratase (2,3-dihydroxy-3-methylbutanoate) | (R)-2,3-Dihydroxy-3-methylbutanoate → H2O + 3-Methyl-2-oxobutanoate | cytosol | 4.2.1.9 | SGL_RS18015 | -
2-isopropylmalate synthase | H2O + Acetyl-CoA + 3-Methyl-2-oxobutanoate → H+ + CoA + 3-Carboxy-3-hydroxy-4-methylpentanoate | cytosol | 2.3.3.13 | SGL_RS11140 or SGL_RS12850 | -
2-isopropylmalate hydratase | H2O + 2-Isopropylmaleate ⇌ 3-Carboxy-3-hydroxy-4-methylpentanoate | cytosol | 4.2.1.33 | SGL_RS10800 and SGL_RS17620 | -
Valine transaminase | 2-Oxoglutarate + L-Valine ⇌ L-Glutamate + 3-Methyl-2-oxobutanoate | cytosol | 2.6.1.42, 2.6.1.6 | SGL_RS16510 | -
Isoleucine transaminase | 2-Oxoglutarate + L-Isoleucine ⇌ L-Glutamate + (S)-3-Methyl-2-oxopentanoate | cytosol | 2.6.1.42 | SGL_RS16510 | -
Leucine transaminase | 2-Oxoglutarate + L-Leucine ⇌ L-Glutamate + 4-Methyl-2-oxopentanoate | cytosol | 2.6.1.42, 2.6.1.6, 2.6.1.67 | SGL_RS16510 | -
3-isopropylmalate dehydrogenase | NAD+ + 3-Carboxy-2-hydroxy-4-methylpentanoate → H+ + NADH + 3-Carboxy-4-methyl-2-oxopentanoate | cytosol | 1.1.1.85 | SGL_RS09375 | -
2-Oxo-4-methyl-3-carboxypentanoate decarboxylation | H+ + 3-Carboxy-4-methyl-2-oxopentanoate → CO2 + 4-Methyl-2-oxopentanoate | cytosol | 1.1.1.85 | - | -
3-isopropylmalate dehydratase | 3-Carboxy-2-hydroxy-4-methylpentanoate ⇌ H2O + 2-Isopropylmaleate | cytosol | 4.2.1.33 | SGL_RS10800 and SGL_RS17620 | -
L-threonine deaminase | L-Threonine → Ammonium + 2-Oxobutanoate | cytosol | 4.3.1.19 | SGL_RS06140 | -
2-aceto-2-hydroxybutanoate synthase | H+ + Pyruvate + 2-Oxobutanoate → CO2 + (S)-2-Aceto-2-hydroxybutanoate | cytosol | 2.2.1.6 | SGL_RS09105 and SGL_RS09150 and SGL_RS13860 | -
Ketol-acid reductoisomerase (2-Acetolactate) | H+ + NADPH + (S)-2-Aceto-2-hydroxybutanoate → NADP+ + (R)-2,3-Dihydroxy-3-methylpentanoate | cytosol | 1.1.1.86 | SGL_RS17215 | -
Dihydroxy-acid dehydratase (2,3-dihydroxy-3-methylpentanoate) | (R)-2,3-Dihydroxy-3-methylpentanoate → H2O + (S)-3-Methyl-2-oxopentanoate | cytosol | 4.2.1.9 | SGL_RS18015 | -

Genes: SGL_RS09105, SGL_RS09150, SGL_RS13860, SGL_RS16510, SGL_RS18015, SGL_RS09375, SGL_RS10800, SGL_RS17620, SGL_RS11140, SGL_RS12850, SGL_RS17215, SGL_RS06140